# Fructose and mannose metabolism - Bacteroides fragilis NCTC 9343
KEGG pathway bfs00051
Organism: Bacteroides fragilis NCTC 9343 (Prokaryotes > Bacteria > Bacteroidota > Bacteroides)
The steps and any description are KEGG's general ones. This genome's genes are matched to them by orthology.
Class: Metabolism > Carbohydrate metabolism

[GDP-Man biosynthesis, Man => GDP-Man (module M01015, complete in this genome)]
1. D-Mannose => D-Mannose 6-phosphate. ATP + D-Mannose <=> ADP + D-Mannose 6-phosphate (R01326, EC 2.7.1.1). Catalysed by hexokinase: BF9343_2471.
2. D-Mannose 6-phosphate <=> D-Mannose 1-phosphate (R01818, EC 5.4.2.8). Catalysed by phosphomannomutase: BF9343_3569.
3. D-Mannose 1-phosphate => GDP-mannose. GTP + D-Mannose 1-phosphate <=> Diphosphate + GDP-mannose (R00885, EC 2.7.7.13). Catalysed by mannose-1-phosphate guanylyltransferase: BF9343_2730, BF9343_4017.

[GDP-L-Fuc biosynthesis, GDP-Man => GDP-L-Fuc (module M01016, complete in this genome)]
1. GDP-mannose => GDP-4-dehydro-6-deoxy-D-mannose. GDP-mannose <=> GDP-4-dehydro-6-deoxy-D-mannose + H2O (R00888, EC 4.2.1.47). Catalysed by GDPmannose 4,6-dehydratase: BF9343_1805.
2. GDP-4-dehydro-6-deoxy-D-mannose => GDP-L-fucose. GDP-L-fucose + NADP+ <=> GDP-4-dehydro-6-deoxy-D-mannose + NADPH + H+ (R05692, EC 1.1.1.271). Catalysed by GDP-L-fucose synthase: fcl (BF9343_1804).

[Further reactions]
* D-Fructose 6-phosphate <=> D-Mannose 6-phosphate. D-Mannose 6-phosphate <=> D-Fructose 6-phosphate (R00772, EC 5.3.1.8). Catalysed by mannose-6-phosphate isomerase: BF9343_1583.
* D-Fructose => D-Fructose 6-phosphate. ATP + D-Fructose <=> ADP + D-Fructose 6-phosphate (R00760, EC 2.7.1.1, 2.7.1.4). Catalysed by hexokinase: BF9343_2471; fructokinase: frk (BF9343_0135), BF9343_3089.
* D-Fructose 6-phosphate => D-Fructose 1,6-bisphosphate. ATP + D-Fructose 6-phosphate <=> ADP + D-Fructose 1,6-bisphosphate (R00756, EC 2.7.1.11). Catalysed by 6-phosphofructokinase 1: pfkA1 (BF9343_3444); ATP-dependent phosphofructokinase / diphosphate-dependent phosphofructokinase: pfkA2 (BF9343_0174).
* D-Fructose 1,6-bisphosphate => D-Fructose 6-phosphate. D-Fructose 1,6-bisphosphate + H2O <=> D-Fructose 6-phosphate + Orthophosphate (R00762, EC 3.1.3.11). Catalysed by fructose-1,6-bisphosphatase III: BF9343_1801.
* D-Fructose 6-phosphate <=> D-Fructose 1,6-bisphosphate. Diphosphate + D-Fructose 6-phosphate <=> Orthophosphate + D-Fructose 1,6-bisphosphate (R00764, EC 2.7.1.90). Catalysed by diphosphate-dependent phosphofructokinase: BF9343_2852; ATP-dependent phosphofructokinase / diphosphate-dependent phosphofructokinase: pfkA2.
* D-Fructose 1,6-bisphosphate <=> D-Glyceraldehyde 3-phosphate. D-Fructose 1,6-bisphosphate <=> Glycerone phosphate + D-Glyceraldehyde 3-phosphate (R01068, EC 4.1.2.13). Catalysed by fructose-bisphosphate aldolase, class II: fba (BF9343_3052); fructose-bisphosphate aldolase, class I: fbaB (BF9343_3004).
* D-Glyceraldehyde 3-phosphate <=> Glycerone phosphate (R01015, EC 5.3.1.1). Catalysed by triosephosphate isomerase (TIM): tpiA (BF9343_3628).
* D-Fructose 1-phosphate <=> Glycerone phosphate + D-Glyceraldehyde (R02568, EC 4.1.2.13). Catalysed by fructose-bisphosphate aldolase, class II: fba; fructose-bisphosphate aldolase, class I: fbaB.
* 1,4-beta-D-Mannan => D-Mannose. 1,4-beta-D-Mannan + (n-1) H2O <=> n D-Mannose (R01332, EC 3.2.1.78). Catalysed by mannan endo-1,4-beta-mannosidase: manA (BF9343_0736), BF9343_0729.
* Fructan => D-Fructose. Fructan(n+1) + H2O <=> D-Fructose + Fructan(n) (R00879, EC 3.2.1.80). Catalysed by fructan beta-fructosidase: scrL (BF9343_3091).
* L-Rhamnulose => L-Rhamnulose 1-phosphate. ATP + L-Rhamnulose <=> ADP + L-Rhamnulose 1-phosphate (R03014, EC 2.7.1.5). Catalysed by rhamnulokinase: fucK (BF9343_0212).
* alpha-D-Glucose <=> D-Fructose (R00878, EC 5.3.1.5). Catalysed by xylose isomerase: BF9343_2273.
* L-Fucose <=> L-Fuculose (R03163, EC 5.3.1.25, 5.3.1.3). Catalysed by L-fucose/D-arabinose isomerase: fucI (BF9343_0209).
* D-Allose 6-phosphate <=> D-Allulose 6-phosphate (R09030, EC 5.3.1.6). Catalysed by ribose 5-phosphate isomerase B: rpiB (BF9343_1578).

[Compounds on the reference map, across all species]
D-Fructose 6-phosphate; D-Fructose; GDP-mannose; Glycerone phosphate; D-Glyceraldehyde 3-phosphate; D-Mannose; (S)-Lactate; L-Sorbose; alpha-D-Glucose; D-Mannose 6-phosphate; GDP-L-fucose; D-Fructose 1,6-bisphosphate; Mannitol; (S)-Lactaldehyde; Mannan; L-Rhamnose; D-Glyceraldehyde; D-Mannose 1-phosphate; D-Mannitol 1-phosphate; beta-D-Fructose 2,6-bisphosphate; D-Sorbitol; L-Rhamnulose; GDP-D-mannuronate; L-Fucose; D-Fructose 1-phosphate; Sorbitol 6-phosphate; L-Fuculose 1-phosphate; L-Rhamnulose 1-phosphate; GDP-4-dehydro-6-deoxy-D-mannose; Fructan; D-Allose; L-Fuconate; L-Fuculose; (Alginate)n; L-Rhamnonate; L-Rhamnofuranose; 1,4-beta-D-Mannan; Sorbose 1-phosphate; D-Allose 6-phosphate; GDP-6-deoxy-D-talose; L-Fucose 1-phosphate; L-Rhamnono-1,4-lactone; GDP-6-deoxy-D-mannose; beta-D-Fructose 2-phosphate; 2-Dehydro-3-deoxy-L-fuconate; 2-Dehydro-3-deoxy-L-rhamnonate; (beta-D-Mannuronate)n; Oligouronide with 4-deoxy-alpha-L-erythro-hex-4-enopyranuronosyl group; ADP-mannose; 2-(alpha-D-Mannosyl)-3-phosphoglycerate; 2-O-(alpha-D-Mannosyl)-D-glycerate; L-Fucono-1,5-lactone; D-Allulose 6-phosphate; 2,4-Diketo-3-deoxy-L-fuconate; beta-L-Fucopyranose

[Modules complete in this genome]
* GDP-L-Fuc biosynthesis, GDP-Man => GDP-L-Fuc (M01016)
* GDP-Man biosynthesis, Man => GDP-Man (M01015)
* GDP-Man biosynthesis, Fru-6P => GDP-Man (M01000)

[Related pathways]
* Glycolysis / Gluconeogenesis; Galactose metabolism; Ascorbate and aldarate metabolism; Amino sugar and nucleotide sugar metabolism; Pyruvate metabolism
